# 2-Oxocarboxylic acid metabolism - Rhodococcus sp. DN22
KEGG pathway rhoo01210
Organism: Rhodococcus sp. DN22 (Prokaryotes > Bacteria > Actinomycetota > Rhodococcus)
Derived from the reference map by orthology, which does not show that the pathway is active here.
Only part of this genome's gene assignments is listed here.
Class: Pathway map

2-Oxocarboxylic acids, also called 2-oxo acids and alpha-keto acids, are the most elementary set of metabolites that includes pyruvate (2-oxopropanoate), 2-oxobutanoate, oxaloacetate (2-oxosuccinate) and 2-oxoglutarate. This diagram illustrates the architecture of chain extension and modification reaction modules for 2-oxocarboxylic acids. The chain extension module RM001 is a tricarboxylic pathway where acetyl-CoA derived carbon is used to extend the chain length by one. The chain modification modules RM002 (including RM032) and RM033, together with a reductive amination step (RC00006 or RC00036), generate basic and branched-chain amino acids, respectively. The modification module RM030 is used in the biosynthesis of glucosinolates, a class of plant secondary metabolites, for conversion to oxime followed by addition of thio-glucose moiety. Furthermore, the chain extension from 2-oxoadipate to 2-oxosuberate is followed by coenzyme B biosynthesis in methonogenic archaea.

## Valine/isoleucine biosynthesis, pyruvate => valine / 2-oxobutanoate => isoleucine (module M00019, complete in this genome)
1. Pyruvate => (S)-2-Acetolactate. (S)-2-Acetolactate + CO2 <=> 2 Pyruvate (R00226, EC 2.2.1.6). Catalysed by acetolactate synthase I/III small subunit: ilvN (RA302_11640).
2. (S)-2-Acetolactate <=> 3-Hydroxy-3-methyl-2-oxobutanoic acid (R05071, EC 1.1.1.86). Catalysed by ketol-acid reductoisomerase: ilvC (RA302_11645).
3. 3-Hydroxy-3-methyl-2-oxobutanoic acid => (R)-2,3-Dihydroxy-3-methylbutanoate. (R)-2,3-Dihydroxy-3-methylbutanoate + NADP+ <=> 3-Hydroxy-3-methyl-2-oxobutanoic acid + NADPH + H+ (R04440, EC 1.1.1.86). Catalysed by ketol-acid reductoisomerase: ilvC.
  Alternative to steps 2-3: (S)-2-Acetolactate => (R)-2,3-Dihydroxy-3-methylbutanoate. (R)-2,3-Dihydroxy-3-methylbutanoate + NADP+ <=> (S)-2-Acetolactate + NADPH + H+ (R04439, EC 1.1.1.86). Catalysed by ketol-acid reductoisomerase: ilvC.
4. (R)-2,3-Dihydroxy-3-methylbutanoate => 3-Methyl-2-oxobutanoic acid. (R)-2,3-Dihydroxy-3-methylbutanoate <=> 3-Methyl-2-oxobutanoic acid + H2O (R04441, EC 4.2.1.9). Catalysed by dihydroxy-acid dehydratase: ilvD (RA302_11625), ilvD (RA302_24580).
5. 3-Methyl-2-oxobutanoic acid <=> L-Valine. Reaction R01214.
6. New starting compound: 2-Oxobutanoate => (S)-2-Aceto-2-hydroxybutanoate. Pyruvate + 2-Oxobutanoate <=> (S)-2-Aceto-2-hydroxybutanoate + CO2 (R08648, EC 2.2.1.6). Catalysed by acetolactate synthase I/III small subunit: ilvN.
7. (S)-2-Aceto-2-hydroxybutanoate <=> (R)-3-Hydroxy-3-methyl-2-oxopentanoate (R05069, EC 1.1.1.86). Catalysed by ketol-acid reductoisomerase: ilvC.
8. (R)-3-Hydroxy-3-methyl-2-oxopentanoate => (R)-2,3-Dihydroxy-3-methylpentanoate. (R)-2,3-Dihydroxy-3-methylpentanoate + NADP+ <=> (R)-3-Hydroxy-3-methyl-2-oxopentanoate + NADPH + H+ (R05068, EC 1.1.1.86). Catalysed by ketol-acid reductoisomerase: ilvC.
9. (R)-2,3-Dihydroxy-3-methylpentanoate => (S)-3-Methyl-2-oxopentanoic acid. (R)-2,3-Dihydroxy-3-methylpentanoate <=> (S)-3-Methyl-2-oxopentanoic acid + H2O (R05070, EC 4.2.1.9). Catalysed by dihydroxy-acid dehydratase: ilvD.
10. (S)-3-Methyl-2-oxopentanoic acid <=> L-Isoleucine. Reaction R02199.

## Ornithine biosynthesis, glutamate => ornithine (module M00028, complete in this genome)
1. L-Glutamate => N-Acetyl-L-glutamate. Acetyl-CoA + L-Glutamate <=> CoA + N-Acetyl-L-glutamate (R00259, EC 2.3.1.1). Catalysed by glutamate N-acetyltransferase / amino-acid N-acetyltransferase: argJ (RA302_15610).
2. N-Acetyl-L-glutamate => N-Acetyl-L-glutamate 5-phosphate. ATP + N-Acetyl-L-glutamate <=> ADP + N-Acetyl-L-glutamate 5-phosphate (R02649, EC 2.7.2.8). Catalysed by acetylglutamate kinase: argB (RA302_15605).
3. N-Acetyl-L-glutamate 5-phosphate => N-Acetyl-L-glutamate 5-semialdehyde. N-Acetyl-L-glutamate 5-semialdehyde + Orthophosphate + NADP+ <=> N-Acetyl-L-glutamate 5-phosphate + NADPH + H+ (R03443, EC 1.2.1.38). Catalysed by N-acetyl-gamma-glutamyl-phosphate reductase: argC (RA302_15615).
4. N-Acetyl-L-glutamate 5-semialdehyde => N-Acetylornithine. Reaction R02283.
5. N-Acetylornithine => L-Ornithine. N-Acetylornithine + H2O <=> Acetate + L-Ornithine (R00669, EC 3.5.1.16). Catalysed by acetylornithine deacetylase: argE (RA302_01940). Alternatively: N-Acetylornithine + L-Glutamate <=> L-Ornithine + N-Acetyl-L-glutamate (R02282, EC 2.3.1.35). Catalysed by glutamate N-acetyltransferase / amino-acid N-acetyltransferase: argJ.

## Citrate cycle, first carbon oxidation, oxaloacetate => 2-oxoglutarate (module M00010, complete in this genome)
1. Oxaloacetate + Acetyl-CoA => Citrate. Citrate + CoA <=> Acetyl-CoA + H2O + Oxaloacetate (R00351, EC 2.3.3.5). Catalysed by 2-methylcitrate synthase: RA302_24505.
2. Citrate => Isocitrate. Citrate <=> cis-Aconitate + H2O (R01325, EC 4.2.1.3). Catalysed by aconitate hydratase A / 2-methylisocitrate dehydratase: acnA (RA302_14530). Then: Isocitrate <=> cis-Aconitate + H2O (R01900, EC 4.2.1.3). Catalysed by aconitate hydratase A / 2-methylisocitrate dehydratase: acnA. Alternatively: Citrate <=> Isocitrate (R01324, EC 4.2.1.3). Catalysed by aconitate hydratase A / 2-methylisocitrate dehydratase: acnA.
3. Isocitrate => 2-Oxoglutarate. Reaction R01899 then R00268 or R00267 or R00709.

## Leucine biosynthesis, 2-oxoisovalerate => 2-oxoisocaproate (module M00432, complete in this genome)
1. 3-Methyl-2-oxobutanoic acid + Acetyl-CoA => alpha-Isopropylmalate. alpha-Isopropylmalate + CoA <=> Acetyl-CoA + 3-Methyl-2-oxobutanoic acid + H2O (R01213, EC 2.3.3.13). Catalysed by 2-isopropylmalate synthase: RA302_05185.
2. alpha-Isopropylmalate => (2R,3S)-3-Isopropylmalate. alpha-Isopropylmalate <=> 2-Isopropylmaleate + H2O (R03968, EC 4.2.1.33). Catalysed by 3-isopropylmalate/(R)-2-methylmalate dehydratase large subunit: leuC (RA302_11700); 3-isopropylmalate/(R)-2-methylmalate dehydratase small subunit: leuD (RA302_11705). Then: (2R,3S)-3-Isopropylmalate <=> 2-Isopropylmaleate + H2O (R04001, EC 4.2.1.33). Catalysed by 3-isopropylmalate/(R)-2-methylmalate dehydratase large subunit: leuC; 3-isopropylmalate/(R)-2-methylmalate dehydratase small subunit: leuD.
3. (2R,3S)-3-Isopropylmalate => 4-Methyl-2-oxopentanoate. Reaction R04426 then R01652.

## Further reactions
  (R)-2-Methylmalate => 2-Methylmaleate. (R)-2-Methylmalate <=> 2-Methylmaleate + H2O (R03896, EC 4.2.1.35). Catalysed by 3-isopropylmalate/(R)-2-methylmalate dehydratase large subunit: leuC; 3-isopropylmalate/(R)-2-methylmalate dehydratase small subunit: leuD.
  2-Methylmaleate => D-erythro-3-Methylmalate. 2-Methylmaleate + H2O <=> D-erythro-3-Methylmalate (R03898, EC 4.2.1.35). Catalysed by 3-isopropylmalate/(R)-2-methylmalate dehydratase large subunit: leuC; 3-isopropylmalate/(R)-2-methylmalate dehydratase small subunit: leuD.
  L-Aspartate 4-semialdehyde => L-2,4-Diaminobutanoate. L-Glutamate + L-Aspartate 4-semialdehyde <=> 2-Oxoglutarate + L-2,4-Diaminobutanoate (R06977, EC 2.6.1.76). Catalysed by diaminobutyrate-2-oxoglutarate transaminase: ectB (RA302_18160).
  2-Oxoglutarate <=> L-Glutamate. L-Alanine + 2-Oxoglutarate <=> Pyruvate + L-Glutamate (R00258, EC 2.6.1.2). Catalysed by alanine-synthesizing transaminase: RA302_05085.
  2-Oxoglutarate => Succinyl-CoA. 2-Oxoglutarate + CoA + NAD+ <=> Succinyl-CoA + CO2 + NADH + H+ (R08549, EC 1.2.1.105). Catalysed by dihydrolipoyl dehydrogenase: lpdA (RA302_07705), lpdA (RA302_22435), lpdA (RA302_24480), lpdA (RA302_29740); multifunctional 2-oxoglutarate metabolism enzyme: RA302_19995.
  2-Oxoadipate => Glutaryl-CoA. 2-Oxoadipate + CoA + NAD+ <=> Glutaryl-CoA + CO2 + NADH + H+ (R01933, EC 1.2.1.-). Catalysed by dihydrolipoyl dehydrogenase: lpdA.
  Pyruvate => Acetyl-CoA. Pyruvate + CoA + NAD+ <=> Acetyl-CoA + CO2 + NADH + H+ (R00209, EC 1.2.1.104). Catalysed by dihydrolipoyl dehydrogenase: lpdA.
  3-Methyl-2-oxobutanoic acid => 2-Methylpropanoyl-CoA. 3-Methyl-2-oxobutanoic acid + CoA + NAD+ <=> 2-Methylpropanoyl-CoA + CO2 + NADH + H+ (R01210, EC 1.2.1.25). Catalysed by 2-oxoisovalerate dehydrogenase E1 component subunit alpha: pdhA (RA302_19280), pdhA (RA302_29755); 2-oxoisovalerate dehydrogenase E1 component subunit beta: RA302_19285, RA302_29750; dihydrolipoyl dehydrogenase: lpdA; 2-oxoisovalerate dehydrogenase E2 component (dihydrolipoyl transacylase): RA302_19290, RA302_29745.
  (S)-3-Methyl-2-oxopentanoic acid => (S)-2-Methylbutanoyl-CoA. (S)-3-Methyl-2-oxopentanoic acid + CoA + NAD+ <=> (S)-2-Methylbutanoyl-CoA + CO2 + NADH + H+ (R03171, EC 1.2.1.25). Catalysed by 2-oxoisovalerate dehydrogenase E1 component subunit alpha: pdhA; 2-oxoisovalerate dehydrogenase E1 component subunit beta: RA302_19285, RA302_29750; dihydrolipoyl dehydrogenase: lpdA; 2-oxoisovalerate dehydrogenase E2 component (dihydrolipoyl transacylase): RA302_19290, RA302_29745.
  alpha-Isopropylmalate => (2R,3S)-3-Isopropylmalate. (2R,3S)-3-Isopropylmalate <=> alpha-Isopropylmalate (R10170, EC 4.2.1.33). Catalysed by 3-isopropylmalate/(R)-2-methylmalate dehydratase large subunit: leuC; 3-isopropylmalate/(R)-2-methylmalate dehydratase small subunit: leuD.
  4-Methyl-2-oxopentanoate => 3-Methylbutanoyl-CoA. 4-Methyl-2-oxopentanoate + CoA + NAD+ <=> 3-Methylbutanoyl-CoA + CO2 + NADH + H+ (R01651, EC 1.2.1.25). Catalysed by 2-oxoisovalerate dehydrogenase E1 component subunit alpha: pdhA; 2-oxoisovalerate dehydrogenase E1 component subunit beta: RA302_19285, RA302_29750; dihydrolipoyl dehydrogenase: lpdA; 2-oxoisovalerate dehydrogenase E2 component (dihydrolipoyl transacylase): RA302_19290, RA302_29745.
  2-(2'-Methylthio)ethylmalic acid <=> 3-(2'-Methylthio)ethylmalic acid (R08620, EC 4.2.1.170). Catalysed by 3-isopropylmalate/(R)-2-methylmalate dehydratase large subunit: leuC.
  2-(3'-Methylthio)propylmalic acid <=> 3-(3'-Methylthio)propylmalic acid (R08624, EC 4.2.1.170). Catalysed by 3-isopropylmalate/(R)-2-methylmalate dehydratase large subunit: leuC.
  2-(4'-Methylthio)butylmalic acid <=> 3-(4'-Methylthio)butylmalic acid (R08628, EC 4.2.1.170). Catalysed by 3-isopropylmalate/(R)-2-methylmalate dehydratase large subunit: leuC.
  2-(5'-Methylthio)pentylmalic acid <=> 3-(5'-Methylthio)pentylmalic acid (R08634, EC 4.2.1.170). Catalysed by 3-isopropylmalate/(R)-2-methylmalate dehydratase large subunit: leuC.
  2-(6'-Methylthio)hexylmalic acid <=> 3-(6'-Methylthio)hexylmalic acid (R08641, EC 4.2.1.170). Catalysed by 3-isopropylmalate/(R)-2-methylmalate dehydratase large subunit: leuC.
  2-(7'-Methylthio)heptylmalic acid <=> 3-(7'-Methylthio)heptylmalic acid (R08645, EC 4.2.1.170). Catalysed by 3-isopropylmalate/(R)-2-methylmalate dehydratase large subunit: leuC.

## Modules complete in this genome
  Valine/isoleucine biosynthesis, pyruvate => valine / 2-oxobutanoate => isoleucine (M00019)
  Ornithine biosynthesis, glutamate => ornithine (M00028)
  Ectoine biosynthesis, aspartate => ectoine (M00033)
  Citrate cycle, first carbon oxidation, oxaloacetate => 2-oxoglutarate (M00010)
  Citrate cycle, second carbon oxidation, 2-oxoglutarate => oxaloacetate (M00011)
  Leucine biosynthesis, 2-oxoisovalerate => 2-oxoisocaproate (M00432)
